KBase model GCF_001027545.1: Valine, leucine and isoleucine degradation
Organism: Endomicrobium proavitum
3 reactions and 1 gene.
The model file names no subsystems; reactions are grouped by the subsystem or pathway that their identifiers have in BiGG, VMH, KEGG or MetaCyc, so a group may be only a fragment of its pathway.

reaction | equation | compartment | EC | gene rule | PMID
rxn01575_c0: L-Isoleucine:2-oxoglutarate aminotransferase | 2-Oxoglutarate + L-Isoleucine ⇌ L-Glutamate + 3MOP | cytosol | 2.6.1.42 | Epro_RS02305 | -
rxn00903_c0: L-Valine:2-oxoglutarate aminotransferase | 2-Oxoglutarate + L-Valine ⇌ L-Glutamate + 3-Methyl-2-oxobutanoate | cytosol | 2.6.1.42, 2.6.1.6 | Epro_RS02305 | -
rxn00806_c0: L-Leucine:2-oxoglutarate aminotransferase | 2-Oxoglutarate + L-Leucine ⇌ L-Glutamate + 4MOP | cytosol | 2.6.1.42, 2.6.1.6, 2.6.1.67 | Epro_RS02305 | -